# Cardiolipin Biosynthesis CL(14:0/14:0/16:0/24:1(9Z)) (SMP0007309, PW008167)

Organism: Saccharomyces cerevisiae
Category: Metabolic

## Description
The biosynthesis of cardiolipin (CL) begins in the endoplasmic reticulum. Glycerone phosphate interacts with an NADPH resulting in the release of NADP and glycerol 3-phosphate. Glycerol 3-phosphate reacts with glycerol-3-phosphate O-acyltransferase resulting in the release of 1-acyl-sn-glycerol 3-phosphate (lysophosphatidic acid or LysoPA). The resulting compound reacts with an acyl-CoA via lysophosphatidate acyltransferase, resulting in the release of a phosphatidic acid (PA or 1,2-diacyl-sn-glycerol 3-phosphate). Phosphatidic acid is transported to the mitochondrial outer membrane. Once in, it gets transported into the mitochondrial inner membrane. The phosphatidic acid reacts with cytidine triphosphate through a phosphatidate cytidyltransferase resulting in the release of a CDP-diacylglycerol (CDP-DG). The resulting compound reacts with a glycerol 3-phosphate through a CDP-diacylglycerol-glycerol-3-phosphate 3-phosphatidyltransferase resulting in the release of cytidine monophosphate and phosphatidylglycerophosphate (PGP). PGP reacts with phosphatidylglycerophosphatase GEP4 resulting in the release of phosphatidylglycerol (PG). PG reacts with a CDP-DG through a cardiolipin synthase resulting in the release of CL and cytidine monophosphate. Cardiolipin remodelling begins with the removal of an acyl chain to form 1-monolysocardiolipin (1-MLCL) via the lipase Cld1p. This is followed by the enzyme Taz1p transferring an acyl chain from a phospholipid (e.g. phosphatidylcholine) to reform cardiolipin.

## Reactions and transport
1. Hydrogen Ion + Glycerone phosphate + NADPH => NADP + Glycerol 3-phosphate
2. (2E)-Hexadecenoyl-CoA + Glycerol 3-phosphate => Coenzyme A + 1-palmitoylglycerol 3-phosphate; catalyst: Glycerol-3-phosphate O-acyltransferase (GPT2, SCT1)
3. Palmityl-CoA + 1-palmitoylglycerol 3-phosphate => Coenzyme A + PA(14:0/14:0); catalyst: oleoyl-CoA: lysophosphatidate acyltransferase (LOA1, ALE1, TGL4, SLC1, TGL5)
4. Transport: PA(14:0/14:0) [Mitochondrial Outer Membrane] => PA(14:0/14:0) [Inner Membrane]; transporter: Ups1/Mdm35p heterodimer (UPS1, MDM35)
5. Transport: PA(14:0/14:0) [Endoplasmic Reticulum] => PA(14:0/14:0) [Mitochondrial Outer Membrane]; transporter: ERMES COMPLEX (MMM1, MDM12, MDM10, MDM34)
6. PA(14:0/14:0) + Cytidine triphosphate + Hydrogen Ion => CDP-DG(14:0/14:0) + Pyrophosphate; catalyst: Phosphatidate cytidylyltransferase (CDS1, TAM41); EC 2.7.7.41
7. CDP-DG(14:0/14:0) + Glycerol 3-phosphate => Cytidine monophosphate + Hydrogen Ion + PGP(14:0/14:0); catalyst: CDP-diacylglycerol--glycerol-3-phosphate 3-phosphatidyltransferase (PGS1); EC 2.7.8.5
8. Water + PGP(14:0/14:0) => PG(14:0/14:0) + Phosphate; catalyst: Phosphatidylglycerophosphatase GEP4, mitochondrial (GEP4); EC 3.1.3.27
9. CDP-DG(16:0/24:1(9Z)) + PG(14:0/14:0) => Cytidine monophosphate + Hydrogen Ion + CL(14:0/14:0/16:0/24:1(9Z)); catalyst: Cardiolipin synthase (CMP-forming) (CRD1); EC 2.7.8.41
10. CL(14:0/14:0/16:0/24:1(9Z)) => CL(14:0/14:0/16:0/24:1(9Z)) (the change is not specified)
11. CL(14:0/14:0/16:0/24:1(9Z)) => 1-MLCL(0:0/14:0/14:0/16:0); catalyst: lipase Cldp1 (CENPK1137D_3078)
12. 1-MLCL(0:0/14:0/14:0/16:0) => 2-MLCL(14:0/14:0/16:0/0:0)
13. 2-MLCL(14:0/14:0/16:0/0:0) => 2-MLCL(14:0/14:0/16:0/0:0) (the change is not specified)
14. 2-MLCL(14:0/14:0/16:0/0:0) => CL(14:0/14:0/16:0/24:1(9Z)); catalyst: transacylase Taz1p (CENPK1137D_1833)

## Proteins
Glycerol-3-phosphate O-acyltransferase 2 (GPT2, P36148); Glycerol-3-phosphate O-acyltransferase 1 (SCT1, P32784); acyl-CoA:lyso-phospholipid acyltransferase (ALE1, Q08548); Probable 1-acyl-sn-glycerol-3-phosphate acyltransferase (SLC1, P33333); Lipase 4 (TGL4, P36165); Lysophosphatidic acid:oleoyl-CoA acyltransferase 1 (LOA1, Q06508); Lipase 5 (TGL5, Q12043); CDP-diacylglycerol--glycerol-3-phosphate 3-phosphatidyltransferase (PGS1, P25578); Phosphatidate cytidylyltransferase, mitochondrial (TAM41, P53230); Phosphatidylglycerophosphatase GEP4, mitochondrial (GEP4, P38812); Protein UPS1, mitochondrial (UPS1, Q05776); Mitochondrial distribution and morphology protein 34 (MDM34, P53083); Phosphatidate cytidylyltransferase (CDS1, P38221); Mitochondrial distribution and morphology protein 35 (MDM35, O60200); Maintenance of mitochondrial morphology protein 1 (MMM1, P41800); Mitochondrial distribution and morphology protein 10 (MDM10, P18409); Mitochondrial distribution and morphology protein 12 (MDM12, Q92328); Cardiolipin synthase (CMP-forming) (CRD1, Q07560); lipase Cldp1 (CENPK1137D_3078, N1P9W4); transacylase Taz1p (CENPK1137D_1833, N1NWI7)

## Metabolites
(2E)-Hexadecenoyl-CoA; 1-MLCL(0:0/14:0/14:0/16:0); 1-palmitoylglycerol 3-phosphate; 2-MLCL(14:0/14:0/16:0/0:0); CDP-DG(14:0/14:0); CDP-DG(16:0/24:1(9Z)); CL(14:0/14:0/16:0/24:1(9Z)); Coenzyme A; Cytidine monophosphate; Cytidine triphosphate; Glycerol 3-phosphate; Glycerone phosphate; Hydrogen Ion; NADP; NADPH; PA(14:0/14:0); PG(14:0/14:0); PGP(14:0/14:0); Palmityl-CoA; Phosphate; Pyrophosphate; Water